EMBL GEMs Lysinibacillus sphaericus LMG 22257: Pyrimidine catabolism
Organism: Lysinibacillus sphaericus LMG 22257
3 reactions and 2 genes.
The model file names no subsystems; reactions are grouped by the subsystem or pathway that their identifiers have in BiGG, VMH, KEGG or MetaCyc, so a group may be only a fragment of its pathway.

1. Dihydropyrimidinase (5,6-dihydrouracil) (DHPM1), EC 3.5.2.2
   5,6-dihydrouracil + H2O -> H+ + N-Carbamoyl-beta-alanine  (cytosol)
   Genes: WP_075528162.1

2. B-ureidopropionase (UPPN), EC 3.5.1.6
   2 H+ + H2O + N-Carbamoyl-beta-alanine -> Beta-Alanine + CO2 + Ammonium  (cytosol)
   Genes: WP_075526584.1

3. Dihydrouracil dehydrogenase (NADP) (DURAD), EC 1.3.1.2
   5,6-dihydrouracil + NADP+ <-> H+ + NADPH + Uracil  (cytosol)